C2R09 (sirno/niche_expansion_data): Cell Envelope Biosynthesis
Organism: an organism or community that the file does not name
115 reactions and 43 genes.
The model file names no subsystems; reactions are grouped by the subsystem or pathway that their identifiers have in BiGG, VMH, KEGG or MetaCyc, so a group may be only a fragment of its pathway.

1. 3-oxoacyl-[acyl-carrier-protein] reductase (n-C4:0) (3OAR40), EC 1.1.1.100
   Acetoacetyl-ACP + H+ + NADPH <=> (3R)-3-Hydroxyacyl-[acyl-carrier protein] + NADP+  (cytosol)
   Genes: SEED_fig_6666666_289153_peg_2045 or SEED_fig_6666666_289153_peg_862

2. 3-hydroxyacyl-[acyl-carrier-protein] dehydratase (n-C4:0) (3HAD40), EC 4.2.1.58
   (3R)-3-Hydroxyacyl-[acyl-carrier protein] => But-2-enoyl-[acyl-carrier protein] + H2O  (cytosol)
   Genes: SEED_fig_6666666_289153_peg_2522 or SEED_fig_6666666_289153_peg_415

3. Enoyl-[acyl-carrier-protein] reductase (NADH) (n-C4:0) (EAR40x), EC 2.3.1.-
   But-2-enoyl-[acyl-carrier protein] + H+ + NADH => Butyryl-ACP (n-C4:0ACP) + NAD+  (cytosol)
   Genes: SEED_fig_6666666_289153_peg_2399

4. 3-oxoacyl-[acyl-carrier-protein] synthase (n-C6:0) (3OAS60), EC 2.3.1.86
   Butyryl-ACP (n-C4:0ACP) + H+ + Malonyl-[acyl-carrier protein] => 3-Oxohexanoyl-[acyl-carrier protein] + Acyl carrier protein + CO2  (cytosol)
   Genes: SEED_fig_6666666_289153_peg_2283 or SEED_fig_6666666_289153_peg_2475 or SEED_fig_6666666_289153_peg_414 or SEED_fig_6666666_289153_peg_908

5. 3-oxoacyl-[acyl-carrier-protein] reductase (n-C6:0) (3OAR60), EC 2.3.1.86
   3-Oxohexanoyl-[acyl-carrier protein] + H+ + NADPH <=> (R)-3-Hydroxyhexanoyl-[acyl-carrier protein] + NADP+  (cytosol)
   Genes: SEED_fig_6666666_289153_peg_2045 or SEED_fig_6666666_289153_peg_862

6. 3-hydroxyacyl-[acyl-carrier-protein] dehydratase (n-C6:0) (3HAD60), EC 4.2.1.59
   (R)-3-Hydroxyhexanoyl-[acyl-carrier protein] => H2O + Trans-Hex-2-enoyl-[acyl-carrier protein]  (cytosol)
   Genes: SEED_fig_6666666_289153_peg_2522 or SEED_fig_6666666_289153_peg_415

7. Enoyl-[acyl-carrier-protein] reductase (NADH) (n-C6:0) (EAR60x), EC 2.3.1.-
   H+ + NADH + Trans-Hex-2-enoyl-[acyl-carrier protein] => Hexanoyl-ACP (n-C6:0ACP) + NAD+  (cytosol)
   Genes: SEED_fig_6666666_289153_peg_2399

8. 3-oxoacyl-[acyl-carrier-protein] synthase (n-C8:0) (3OAS80), EC 2.3.1.86
   H+ + Hexanoyl-ACP (n-C6:0ACP) + Malonyl-[acyl-carrier protein] => 3-Oxooctanoyl-[acyl-carrier protein] + Acyl carrier protein + CO2  (cytosol)
   Genes: SEED_fig_6666666_289153_peg_2283 or SEED_fig_6666666_289153_peg_2475 or SEED_fig_6666666_289153_peg_414 or SEED_fig_6666666_289153_peg_908

9. 3-oxoacyl-[acyl-carrier-protein] reductase (n-C8:0) (3OAR80), EC 2.3.1.86
   3-Oxooctanoyl-[acyl-carrier protein] + H+ + NADPH <=> (R)-3-Hydroxyoctanoyl-[acyl-carrier protein] + NADP+  (cytosol)
   Genes: SEED_fig_6666666_289153_peg_2045 or SEED_fig_6666666_289153_peg_862

10. 3-hydroxyacyl-[acyl-carrier-protein] dehydratase (n-C8:0) (3HAD80), EC 4.2.1.59
   (R)-3-Hydroxyoctanoyl-[acyl-carrier protein] => H2O + Trans-Oct-2-enoyl-[acyl-carrier protein]  (cytosol)
   Genes: SEED_fig_6666666_289153_peg_2522 or SEED_fig_6666666_289153_peg_415

11. Enoyl-[acyl-carrier-protein] reductase (NADH) (n-C8:0) (EAR80x), EC 2.3.1.-
   H+ + NADH + Trans-Oct-2-enoyl-[acyl-carrier protein] => NAD+ + Octanoyl-ACP (n-C8:0ACP)  (cytosol)
   Genes: SEED_fig_6666666_289153_peg_2399

12. 3-oxoacyl-[acyl-carrier-protein] synthase (n-C10:0) (3OAS100), EC 2.3.1.86
   H+ + Malonyl-[acyl-carrier protein] + Octanoyl-ACP (n-C8:0ACP) => 3-Oxodecanoyl-[acyl-carrier protein] + Acyl carrier protein + CO2  (cytosol)
   Genes: SEED_fig_6666666_289153_peg_2283 or SEED_fig_6666666_289153_peg_2475 or SEED_fig_6666666_289153_peg_414 or SEED_fig_6666666_289153_peg_908

13. 3-oxoacyl-[acyl-carrier-protein] reductase (n-C10:0) (3OAR100), EC 2.3.1.86
   3-Oxodecanoyl-[acyl-carrier protein] + H+ + NADPH <=> (R)-3-Hydroxydecanoyl-[acyl-carrier protein] + NADP+  (cytosol)
   Genes: SEED_fig_6666666_289153_peg_2045 or SEED_fig_6666666_289153_peg_862

14. 3-hydroxyacyl-[acyl-carrier-protein] dehydratase (n-C10:0) (3HAD100), EC 4.2.1.59
   (R)-3-Hydroxydecanoyl-[acyl-carrier protein] => H2O + Trans-Dec-2-enoyl-[acyl-carrier protein]  (cytosol)
   Genes: SEED_fig_6666666_289153_peg_2522 or SEED_fig_6666666_289153_peg_415

15. Enoyl-[acyl-carrier-protein] reductase (NADH) (n-C10:0) (EAR100x), EC 2.3.1.-
   H+ + NADH + Trans-Dec-2-enoyl-[acyl-carrier protein] => Decanoyl-ACP (n-C10:0ACP) + NAD+  (cytosol)
   Genes: SEED_fig_6666666_289153_peg_2399

16. 3-oxoacyl-[acyl-carrier-protein] synthase (n-C12:0) (3OAS120), EC 2.3.1.86
   Decanoyl-ACP (n-C10:0ACP) + H+ + Malonyl-[acyl-carrier protein] => 3-Oxododecanoyl-[acyl-carrier protein] + Acyl carrier protein + CO2  (cytosol)
   Genes: SEED_fig_6666666_289153_peg_2283 or SEED_fig_6666666_289153_peg_2475 or SEED_fig_6666666_289153_peg_414 or SEED_fig_6666666_289153_peg_908

17. 3-oxoacyl-[acyl-carrier-protein] reductase (n-C12:0) (3OAR120), EC 2.3.1.86
   3-Oxododecanoyl-[acyl-carrier protein] + H+ + NADPH <=> (R)-3-Hydroxydodecanoyl-[acyl-carrier protein] + NADP+  (cytosol)
   Genes: SEED_fig_6666666_289153_peg_2045 or SEED_fig_6666666_289153_peg_862

18. 3-hydroxyacyl-[acyl-carrier-protein] dehydratase (n-C12:0) (3HAD120), EC 4.2.1.59
   (R)-3-Hydroxydodecanoyl-[acyl-carrier protein] => H2O + Trans-Dodec-2-enoyl-[acyl-carrier protein]  (cytosol)
   Genes: SEED_fig_6666666_289153_peg_2522 or SEED_fig_6666666_289153_peg_415

19. Enoyl-[acyl-carrier-protein] reductase (NADH) (n-C12:0) (EAR120x), EC 2.3.1.-
   H+ + NADH + Trans-Dodec-2-enoyl-[acyl-carrier protein] => Dodecanoyl-ACP (n-C12:0ACP) + NAD+  (cytosol)
   Genes: SEED_fig_6666666_289153_peg_2399

20. 3-oxoacyl-[acyl-carrier-protein] synthase (n-C14:0) (3OAS140), EC 2.3.1.86
   Dodecanoyl-ACP (n-C12:0ACP) + H+ + Malonyl-[acyl-carrier protein] => 3-Oxotetradecanoyl-[acyl-carrier protein] + Acyl carrier protein + CO2  (cytosol)
   Genes: SEED_fig_6666666_289153_peg_2283 or SEED_fig_6666666_289153_peg_2475 or SEED_fig_6666666_289153_peg_414 or SEED_fig_6666666_289153_peg_908

21. 3-oxoacyl-[acyl-carrier-protein] reductase (n-C14:0) (3OAR140), EC 2.3.1.86
   3-Oxotetradecanoyl-[acyl-carrier protein] + H+ + NADPH <=> (R)-3-Hydroxytetradecanoyl-[acyl-carrier protein] + NADP+  (cytosol)
   Genes: SEED_fig_6666666_289153_peg_2045 or SEED_fig_6666666_289153_peg_862

22. 3-hydroxyacyl-[acyl-carrier-protein] dehydratase (n-C14:0) (3HAD140), EC 4.2.1.59
   (R)-3-Hydroxytetradecanoyl-[acyl-carrier protein] => H2O + Trans-Tetradec-2-enoyl-[acyl-carrier protein]  (cytosol)
   Genes: SEED_fig_6666666_289153_peg_2522 or SEED_fig_6666666_289153_peg_415

23. Enoyl-[acyl-carrier-protein] reductase (NADH) (n-C14:0) (EAR140x), EC 2.3.1.-
   H+ + NADH + Trans-Tetradec-2-enoyl-[acyl-carrier protein] => Myristoyl-ACP (n-C14:0ACP) + NAD+  (cytosol)
   Genes: SEED_fig_6666666_289153_peg_2399

24. 3-oxoacyl-[acyl-carrier-protein] synthase (n-C16:0) (3OAS160), EC 2.3.1.86
   H+ + Malonyl-[acyl-carrier protein] + Myristoyl-ACP (n-C14:0ACP) => 3-Oxohexadecanoyl-[acyl-carrier protein] + Acyl carrier protein + CO2  (cytosol)
   Genes: SEED_fig_6666666_289153_peg_2283 or SEED_fig_6666666_289153_peg_2475 or SEED_fig_6666666_289153_peg_414 or SEED_fig_6666666_289153_peg_908

25. 3-oxoacyl-[acyl-carrier-protein] reductase (n-C16:0) (3OAR160), EC 2.3.1.86
   3-Oxohexadecanoyl-[acyl-carrier protein] + H+ + NADPH <=> R-3-hydroxypalmitoyl-[acyl-carrier protein] + NADP+  (cytosol)
   Genes: SEED_fig_6666666_289153_peg_2045 or SEED_fig_6666666_289153_peg_862

26. 3-hydroxyacyl-[acyl-carrier-protein] dehydratase (n-C16:0) (3HAD160), EC 4.2.1.59
   R-3-hydroxypalmitoyl-[acyl-carrier protein] => H2O + Trans-Hexadec-2-enoyl-[acyl-carrier protein]  (cytosol)
   Genes: SEED_fig_6666666_289153_peg_2522 or SEED_fig_6666666_289153_peg_415

27. Enoyl-[acyl-carrier-protein] reductase (NADH) (n-C16:0) (EAR160x), EC 1.3.1.9
   H+ + NADH + Trans-Hexadec-2-enoyl-[acyl-carrier protein] => NAD+ + Palmitoyl-ACP (n-C16:0ACP)  (cytosol)
   Genes: SEED_fig_6666666_289153_peg_2399

28. 3-oxoacyl-[acyl-carrier-protein] synthase (n-C18:0) (3OAS180), EC 2.3.1.41
   H+ + Malonyl-[acyl-carrier protein] + Palmitoyl-ACP (n-C16:0ACP) => 3-Oxooctadecanoyl-[acyl-carrier protein] + Acyl carrier protein + CO2  (cytosol)
   Genes: SEED_fig_6666666_289153_peg_2283 or SEED_fig_6666666_289153_peg_2475 or SEED_fig_6666666_289153_peg_414 or SEED_fig_6666666_289153_peg_908

29. 3-oxoacyl-[acyl-carrier-protein] reductase (n-C18:0) (3OAR180), EC 1.1.1.100
   3-Oxooctadecanoyl-[acyl-carrier protein] + H+ + NADPH <=> (R)-3-Hydroxyoctadecanoyl-[acyl-carrier protein] + NADP+  (cytosol)
   Genes: SEED_fig_6666666_289153_peg_2045 or SEED_fig_6666666_289153_peg_862

30. 3-hydroxyacyl-[acyl-carrier-protein] dehydratase (n-C18:0) (3HAD180), EC 4.2.1.61
   (R)-3-Hydroxyoctadecanoyl-[acyl-carrier protein] => H2O + Trans-octadec-2-enoyl-[acyl-carrier protein]  (cytosol)
   Genes: SEED_fig_6666666_289153_peg_2522 or SEED_fig_6666666_289153_peg_415

31. Enoyl-[acyl-carrier-protein] reductase (NADH) (n-C18:0) (EAR180x), EC 1.3.1.9
   H+ + NADH + Trans-octadec-2-enoyl-[acyl-carrier protein] => NAD+ + Octadecanoyl-ACP (n-C18:0ACP)  (cytosol)
   Genes: SEED_fig_6666666_289153_peg_2399

32. Enoyl-[acyl-carrier-protein] reductase (NADPH) (n-C18:0) (EAR180y), EC 1.3.1.10
   H+ + NADPH + Trans-octadec-2-enoyl-[acyl-carrier protein] => NADP+ + Octadecanoyl-ACP (n-C18:0ACP)  (cytosol)
   Genes: SEED_fig_6666666_289153_peg_2399 or SEED_fig_6666666_289153_peg_413

33. Acyl-[acyl-carrier-protein] synthetase (n-C14:0) (AACPS1), EC 6.2.1.20
   Acyl carrier protein + ATP + Tetradecanoate (n-C14:0) => AMP + Myristoyl-ACP (n-C14:0ACP) + Diphosphate  (cytosol)
   Genes: SEED_fig_6666666_289153_peg_863 or (SEED_fig_6666666_289153_peg_1029 and SEED_fig_6666666_289153_peg_863)

34. Acyl-[acyl-carrier-protein] synthetase  (n-C14:1) (AACPS2), EC 6.2.1.20
   Acyl carrier protein + ATP + Tetradecenoate (n-C14:1) => AMP + Diphosphate + Cis-tetradec-7-enoyl-[acyl-carrier protein] (n-C14:1)  (cytosol)
   Genes: SEED_fig_6666666_289153_peg_863 or (SEED_fig_6666666_289153_peg_1029 and SEED_fig_6666666_289153_peg_863)

35. 3-oxoacyl-[acyl-carrier-protein] synthase (n-C16:1) (3OAS161), EC 2.3.1.41
   H+ + Malonyl-[acyl-carrier protein] + Cis-tetradec-7-enoyl-[acyl-carrier protein] (n-C14:1) => 3-oxo-cis-palm-9-eoyl-[acyl-carrier protein] + Acyl carrier protein + CO2  (cytosol)
   Genes: SEED_fig_6666666_289153_peg_2283 or SEED_fig_6666666_289153_peg_2475 or SEED_fig_6666666_289153_peg_414 or SEED_fig_6666666_289153_peg_908

36. 3-oxoacyl-[acyl-carrier-protein] reductase (n-C16:1) (3OAR161), EC 1.1.1.100
   3-oxo-cis-palm-9-eoyl-[acyl-carrier protein] + H+ + NADPH => (R)-3-hydroxy-cis-palm-9-eoyl-[acyl-carrier protein] + NADP+  (cytosol)
   Genes: SEED_fig_6666666_289153_peg_2045 or SEED_fig_6666666_289153_peg_862

37. 3-hydroxyacyl-[acyl-carrier-protein] dehydratase (n-C16:1) (3HAD161), EC 4.2.1.61
   (R)-3-hydroxy-cis-palm-9-eoyl-[acyl-carrier protein] => H2O + Trans-3-cis-9-palmitoleoyl-[acyl-carrier protein]  (cytosol)
   Genes: SEED_fig_6666666_289153_peg_2522 or SEED_fig_6666666_289153_peg_415

38. Enoyl-[acyl-carrier-protein] reductase (NADH) (n-C16:1) (EAR161x), EC 1.3.1.9
   H+ + NADH + Trans-3-cis-9-palmitoleoyl-[acyl-carrier protein] => Cis-hexadec-9-enoyl-[acyl-carrier protein] (n-C16:1) + NAD+  (cytosol)
   Genes: SEED_fig_6666666_289153_peg_2399

39. 3-oxoacyl-[acyl-carrier-protein] synthase (n-C18:1) (3OAS181), EC 2.3.1.179
   H+ + Cis-hexadec-9-enoyl-[acyl-carrier protein] (n-C16:1) + Malonyl-[acyl-carrier protein] => 3-oxo-cis-vacc-11-enoyl-[acyl-carrier protein] + Acyl carrier protein + CO2  (cytosol)
   Genes: SEED_fig_6666666_289153_peg_2283 or SEED_fig_6666666_289153_peg_2475 or SEED_fig_6666666_289153_peg_414 or SEED_fig_6666666_289153_peg_908

40. 3-oxoacyl-[acyl-carrier-protein] reductase (n-C18:1) (3OAR181), EC 1.1.1.100
   3-oxo-cis-vacc-11-enoyl-[acyl-carrier protein] + H+ + NADPH => (R)-3-hydroxy-cis-vacc-11-enoyl-[acyl-carrier protein] + NADP+  (cytosol)
   Genes: SEED_fig_6666666_289153_peg_2045 or SEED_fig_6666666_289153_peg_862

41. 3-hydroxyacyl-[acyl-carrier-protein] dehydratase (n-C18:1) (3HAD181), EC 4.2.1.61
   (R)-3-hydroxy-cis-vacc-11-enoyl-[acyl-carrier protein] => H2O + Trans-3-cis-11-vacceoyl-[acyl-carrier protein]  (cytosol)
   Genes: SEED_fig_6666666_289153_peg_2522 or SEED_fig_6666666_289153_peg_415

42. Enoyl-[acyl-carrier-protein] reductase (NADH) (n-C18:1) (EAR181x), EC 1.3.1.9
   H+ + NADH + Trans-3-cis-11-vacceoyl-[acyl-carrier protein] => NAD+ + Cis-octadec-11-enoyl-[acyl-carrier protein] (n-C18:1)  (cytosol)
   Genes: SEED_fig_6666666_289153_peg_2399

43. Enoyl-[acyl-carrier-protein] reductase (NADPH) (n-C18:1) (EAR181y), EC 1.3.1.10
   H+ + NADPH + Trans-3-cis-11-vacceoyl-[acyl-carrier protein] => NADP+ + Cis-octadec-11-enoyl-[acyl-carrier protein] (n-C18:1)  (cytosol)
   Genes: SEED_fig_6666666_289153_peg_2399 or SEED_fig_6666666_289153_peg_413

44. Acyl-[acyl-carrier-protein] synthetase  (n-C16:0) (AACPS3), EC 6.2.1.20
   Acyl carrier protein + ATP + Hexadecanoate (n-C16:0) => AMP + Palmitoyl-ACP (n-C16:0ACP) + Diphosphate  (cytosol)
   Genes: SEED_fig_6666666_289153_peg_863 or (SEED_fig_6666666_289153_peg_1029 and SEED_fig_6666666_289153_peg_863)

45. Acyl-[acyl-carrier-protein] synthetase  (n-C16:1) (AACPS4)
   Acyl carrier protein + ATP + Hexadecenoate (n-C16:1) => AMP + Cis-hexadec-9-enoyl-[acyl-carrier protein] (n-C16:1) + Diphosphate  (cytosol)
   Genes: SEED_fig_6666666_289153_peg_863 or (SEED_fig_6666666_289153_peg_1029 and SEED_fig_6666666_289153_peg_863)

46. Acyl-[acyl-carrier-protein] synthetase  (n-C18:1) (AACPS5)
   Acyl carrier protein + ATP + Octadecenoate (n-C18:1) => AMP + Cis-octadec-11-enoyl-[acyl-carrier protein] (n-C18:1) + Diphosphate  (cytosol)
   Genes: SEED_fig_6666666_289153_peg_863 or (SEED_fig_6666666_289153_peg_1029 and SEED_fig_6666666_289153_peg_863)

47. Acyl-[acyl-carrier-protein] synthetase  (n-C18:0) (AACPS6), EC 6.2.1.20
   Acyl carrier protein + ATP + Octadecanoate (n-C18:0) => AMP + Octadecanoyl-ACP (n-C18:0ACP) + Diphosphate  (cytosol)
   Genes: SEED_fig_6666666_289153_peg_863 or (SEED_fig_6666666_289153_peg_1029 and SEED_fig_6666666_289153_peg_863)

48. Acyl-[acyl-carrier-protein] synthetase  (n-C12:0) (AACPS7), EC 6.2.1.
   Acyl carrier protein + ATP + Dodecanoate (n-C12:0) => AMP + Dodecanoyl-ACP (n-C12:0ACP) + Diphosphate  (cytosol)
   Genes: SEED_fig_6666666_289153_peg_863 or (SEED_fig_6666666_289153_peg_1029 and SEED_fig_6666666_289153_peg_863)

49. Acyl-[acyl-carrier-protein] synthetase  (n-C10:0) (AACPS8), EC 6.2.1.20
   Acyl carrier protein + ATP + Decanoate (n-C10:0) => AMP + Decanoyl-ACP (n-C10:0ACP) + Diphosphate  (cytosol)
   Genes: SEED_fig_6666666_289153_peg_863 or (SEED_fig_6666666_289153_peg_1029 and SEED_fig_6666666_289153_peg_863)

50. Acyl-[acyl-carrier-protein] synthetase  (n-C8:0) (AACPS9), EC 6.2.1.
   Acyl carrier protein + ATP + Octanoate (n-C8:0) => AMP + Octanoyl-ACP (n-C8:0ACP) + Diphosphate  (cytosol)
   Genes: SEED_fig_6666666_289153_peg_863 or (SEED_fig_6666666_289153_peg_1029 and SEED_fig_6666666_289153_peg_863)

51. Enoyl-[acyl-carrier-protein] reductase (NADPH) (n-C16:1) (EAR161y), EC 1.3.1.10
   H+ + NADPH + Trans-3-cis-9-palmitoleoyl-[acyl-carrier protein] => Cis-hexadec-9-enoyl-[acyl-carrier protein] (n-C16:1) + NADP+  (cytosol)
   Genes: SEED_fig_6666666_289153_peg_2399 or SEED_fig_6666666_289153_peg_413

52. Enoyl-[acyl-carrier-protein] reductase (NADPH) (n-C16:0) (EAR160y), EC 1.3.1.10
   H+ + NADPH + Trans-Hexadec-2-enoyl-[acyl-carrier protein] => NADP+ + Palmitoyl-ACP (n-C16:0ACP)  (cytosol)
   Genes: SEED_fig_6666666_289153_peg_2399 or SEED_fig_6666666_289153_peg_413

53. Enoyl-[acyl-carrier-protein] reductase (NADPH) (n-C14:0) (EAR140y), EC 2.3.1.86
   H+ + NADPH + Trans-Tetradec-2-enoyl-[acyl-carrier protein] => Myristoyl-ACP (n-C14:0ACP) + NADP+  (cytosol)
   Genes: SEED_fig_6666666_289153_peg_2399 or SEED_fig_6666666_289153_peg_413

54. Enoyl-[acyl-carrier-protein] reductase (NADPH) (n-C12:0) (EAR120y), EC 2.3.1.86
   H+ + NADPH + Trans-Dodec-2-enoyl-[acyl-carrier protein] => Dodecanoyl-ACP (n-C12:0ACP) + NADP+  (cytosol)
   Genes: SEED_fig_6666666_289153_peg_2399 or SEED_fig_6666666_289153_peg_413

55. Enoyl-[acyl-carrier-protein] reductase (NADPH) (n-C10:0) (EAR100y), EC 2.3.1.86
   H+ + NADPH + Trans-Dec-2-enoyl-[acyl-carrier protein] => Decanoyl-ACP (n-C10:0ACP) + NADP+  (cytosol)
   Genes: SEED_fig_6666666_289153_peg_2399 or SEED_fig_6666666_289153_peg_413

56. Trans-2-decenoyl-ACP isomerase (T2DECAI)
   Trans-Dec-2-enoyl-[acyl-carrier protein] <=> Cis-dec-3-enoyl-[acyl-carrier protein] (n-C10:1)  (cytosol)
   Genes: SEED_fig_6666666_289153_peg_2522 or SEED_fig_6666666_289153_peg_415

57. 3-oxoacyl-[acyl-carrier-protein] synthase (n-C12:1) (3OAS121), EC 2.3.1.41
   Cis-dec-3-enoyl-[acyl-carrier protein] (n-C10:1) + H+ + Malonyl-[acyl-carrier protein] => 3-oxo-cis-dodec-5-enoyl-[acyl-carrier protein] + Acyl carrier protein + CO2  (cytosol)
   Genes: SEED_fig_6666666_289153_peg_2283 or SEED_fig_6666666_289153_peg_2475 or SEED_fig_6666666_289153_peg_414 or SEED_fig_6666666_289153_peg_908

58. 3-oxoacyl-[acyl-carrier-protein] reductase (n-C12:1) (3OAR121), EC 1.1.1.100
   3-oxo-cis-dodec-5-enoyl-[acyl-carrier protein] + H+ + NADPH => (R)-3-hydroxy-cis-dodec-5-enoyl-[acyl-carrier protein] + NADP+  (cytosol)
   Genes: SEED_fig_6666666_289153_peg_2045 or SEED_fig_6666666_289153_peg_862

59. 3-hydroxyacyl-[acyl-carrier-protein] dehydratase (n-C12:1) (3HAD121), EC 4.2.1.61
   (R)-3-hydroxy-cis-dodec-5-enoyl-[acyl-carrier protein] => H2O + Trans-3-cis-5-dodecenoyl-[acyl-carrier protein]  (cytosol)
   Genes: SEED_fig_6666666_289153_peg_2522 or SEED_fig_6666666_289153_peg_415

60. Enoyl-[acyl-carrier-protein] reductase (NADH) (n-C12:1) (EAR121x), EC 1.3.1.9
   H+ + NADH + Trans-3-cis-5-dodecenoyl-[acyl-carrier protein] => Cis-dodec-5-enoyl-[acyl-carrier protein] (n-C12:1) + NAD+  (cytosol)
   Genes: SEED_fig_6666666_289153_peg_2399

61. 3-oxoacyl-[acyl-carrier-protein] synthase (n-C14:1) (3OAS141), EC 2.3.1.41
   Cis-dodec-5-enoyl-[acyl-carrier protein] (n-C12:1) + H+ + Malonyl-[acyl-carrier protein] => 3-oxo-cis-myristol-7-eoyl-[acyl-carrier protein] + Acyl carrier protein + CO2  (cytosol)
   Genes: SEED_fig_6666666_289153_peg_2283 or SEED_fig_6666666_289153_peg_2475 or SEED_fig_6666666_289153_peg_414 or SEED_fig_6666666_289153_peg_908

62. 3-oxoacyl-[acyl-carrier-protein] reductase (n-C14:1) (3OAR141), EC 1.1.1.100
   3-oxo-cis-myristol-7-eoyl-[acyl-carrier protein] + H+ + NADPH => (R)-3-hydroxy-cis-myristol-7-eoyl-[acyl-carrier protein] + NADP+  (cytosol)
   Genes: SEED_fig_6666666_289153_peg_2045 or SEED_fig_6666666_289153_peg_862

63. 3-hydroxyacyl-[acyl-carrier-protein] dehydratase (n-C14:1) (3HAD141), EC 4.2.1.61
   (R)-3-hydroxy-cis-myristol-7-eoyl-[acyl-carrier protein] => H2O + Trans-3-cis-7-myristoleoyl-[acyl-carrier protein]  (cytosol)
   Genes: SEED_fig_6666666_289153_peg_2522 or SEED_fig_6666666_289153_peg_415

64. Enoyl-[acyl-carrier-protein] reductase (NADH) (n-C14:1) (EAR141x), EC 1.3.1.9
   H+ + NADH + Trans-3-cis-7-myristoleoyl-[acyl-carrier protein] => NAD+ + Cis-tetradec-7-enoyl-[acyl-carrier protein] (n-C14:1)  (cytosol)
   Genes: SEED_fig_6666666_289153_peg_2399

65. Enoyl-[acyl-carrier-protein] reductase (NADPH) (n-C14:1) (EAR141y), EC 1.3.1.10
   H+ + NADPH + Trans-3-cis-7-myristoleoyl-[acyl-carrier protein] => NADP+ + Cis-tetradec-7-enoyl-[acyl-carrier protein] (n-C14:1)  (cytosol)
   Genes: SEED_fig_6666666_289153_peg_2399 or SEED_fig_6666666_289153_peg_413

66. Enoyl-[acyl-carrier-protein] reductase (NADPH) (n-C12:1) (EAR121y), EC 1.3.1.10
   H+ + NADPH + Trans-3-cis-5-dodecenoyl-[acyl-carrier protein] => Cis-dodec-5-enoyl-[acyl-carrier protein] (n-C12:1) + NADP+  (cytosol)
   Genes: SEED_fig_6666666_289153_peg_2399 or SEED_fig_6666666_289153_peg_413

67. Enoyl-[acyl-carrier-protein] reductase (NADPH) (n-C8:0) (EAR80y), EC 2.3.1.86
   H+ + NADPH + Trans-Oct-2-enoyl-[acyl-carrier protein] => NADP+ + Octanoyl-ACP (n-C8:0ACP)  (cytosol)
   Genes: SEED_fig_6666666_289153_peg_2399 or SEED_fig_6666666_289153_peg_413

68. Enoyl-[acyl-carrier-protein] reductase (NADPH) (n-C6:0) (EAR60y), EC 2.3.1.86
   H+ + NADPH + Trans-Hex-2-enoyl-[acyl-carrier protein] => Hexanoyl-ACP (n-C6:0ACP) + NADP+  (cytosol)
   Genes: SEED_fig_6666666_289153_peg_2399 or SEED_fig_6666666_289153_peg_413

69. Enoyl-[acyl-carrier-protein] reductase (NADPH) (n-C4:0) (EAR40y), EC 2.3.1.86
   But-2-enoyl-[acyl-carrier protein] + H+ + NADPH => Butyryl-ACP (n-C4:0ACP) + NADP+  (cytosol)
   Genes: SEED_fig_6666666_289153_peg_2399 or SEED_fig_6666666_289153_peg_413

70. D-alanine-D-alanine ligase (reversible) (ALAALAr), EC 6.3.2.4
   2 D-Alanine + ATP <=> ADP + D-Alanyl-D-alanine + H+ + Phosphate  (cytosol)
   Genes: SEED_fig_6666666_289153_peg_3160

71. UDP-N-acetylmuramoyl-L-alanyl-D-glutamyl-meso-2,6-diaminopimeloyl-D-alanyl-D-alanine synthetase (UGMDDS), EC 6.3.2.10
   D-Alanyl-D-alanine + ATP + UDP-N-acetylmuramoyl-L-alanyl-D-gamma-glutamyl-meso-2,6-diaminopimelate => ADP + H+ + Phosphate + UDP-N-acetylmuramoyl-L-alanyl-D-glutamyl-meso-2,6-diaminopimeloyl-D-alanyl-D-alanine  (cytosol)
   Genes: SEED_fig_6666666_289153_peg_2005

72. Phospho-N-acetylmuramoyl-pentapeptide-transferase (meso-2,6-diaminopimelate) (PAPPT3), EC 2.7.8.13
   Undecaprenyl phosphate + UDP-N-acetylmuramoyl-L-alanyl-D-glutamyl-meso-2,6-diaminopimeloyl-D-alanyl-D-alanine => Undecaprenyl-diphospho-N-acetylmuramoyl-L-alanyl-D-glutamyl-meso-2,6-diaminopimeloyl-D-alanyl-D-alanine + UMP  (cytosol)
   Genes: SEED_fig_6666666_289153_peg_2006

73. UDP-N-acetylglucosamine-N-acetylmuramyl-(pentapeptide)pyrophosphoryl-undecaprenol N-acetylglucosamine transferase (UAGPT3), EC 2.4.1.227
   UDP-N-acetyl-D-glucosamine + Undecaprenyl-diphospho-N-acetylmuramoyl-L-alanyl-D-glutamyl-meso-2,6-diaminopimeloyl-D-alanyl-D-alanine => H+ + Undecaprenyl-diphospho-N-acetylmuramoyl-(N-acetylglucosamine)-L-ala-D-glu-meso-2,6-diaminopimeloyl-D-ala-D-ala + UDP  (cytosol)
   Genes: SEED_fig_6666666_289153_peg_3154

74. Fatty-acid-CoA ligase (decanoate transport via vectoral Co-A coupling) (FACOAL100t2pp)
   ATP [cytosol] + CoA [cytosol] + Decanoate (n-C10:0) [periplasm] + H+ [periplasm] => AMP [cytosol] + Decanoyl-CoA (n-C10:0CoA) [cytosol] + H+ [cytosol] + Diphosphate [cytosol]
   Genes: SEED_fig_6666666_289153_peg_1029 or SEED_fig_6666666_289153_peg_1075 or SEED_fig_6666666_289153_peg_2424 or SEED_fig_6666666_289153_peg_742

75. Fatty-acid-CoA ligase (dodecanoate transport via vectoral Co-A coupling) (FACOAL120t2pp)
   ATP [cytosol] + CoA [cytosol] + Dodecanoate (n-C12:0) [periplasm] + H+ [periplasm] => AMP [cytosol] + Dodecanoyl-CoA (n-C12:0CoA) [cytosol] + H+ [cytosol] + Diphosphate [cytosol]
   Genes: SEED_fig_6666666_289153_peg_1029 or SEED_fig_6666666_289153_peg_1075 or SEED_fig_6666666_289153_peg_2424 or SEED_fig_6666666_289153_peg_742

76. Fatty-acid-CoA thioesterase (dodecanoate) (FACOAE120), EC 3.1.2.2
   Dodecanoyl-CoA (n-C12:0CoA) + H2O => CoA + Dodecanoate (n-C12:0) + H+  (cytosol)

77. Fatty-acid-CoA ligase (tetradecanoate transport via vectoral Co-A coupling) (FACOAL140t2pp)
   ATP [cytosol] + CoA [cytosol] + H+ [periplasm] + Tetradecanoate (n-C14:0) [periplasm] => AMP [cytosol] + H+ [cytosol] + Diphosphate [cytosol] + Tetradecanoyl-CoA (n-C14:0CoA) [cytosol]
   Genes: SEED_fig_6666666_289153_peg_1029 or SEED_fig_6666666_289153_peg_1075 or SEED_fig_6666666_289153_peg_2424 or SEED_fig_6666666_289153_peg_742

78. Fatty-acid-CoA ligase (tetradecenoate transport via vectoral Co-A coupling) (FACOAL141t2pp)
   ATP [cytosol] + CoA [cytosol] + H+ [periplasm] + Tetradecenoate (n-C14:1) [periplasm] => AMP [cytosol] + H+ [cytosol] + Diphosphate [cytosol] + Tetradecenoyl-CoA (n-C14:1CoA) [cytosol]
   Genes: SEED_fig_6666666_289153_peg_1029 or SEED_fig_6666666_289153_peg_1075

79. Fatty-acid-CoA ligase (hexadecanoate transport via vectoral Co-A coupling) (FACOAL160t2pp)
   ATP [cytosol] + CoA [cytosol] + H+ [periplasm] + Hexadecanoate (n-C16:0) [periplasm] => AMP [cytosol] + H+ [cytosol] + Palmitoyl-CoA (n-C16:0CoA) [cytosol] + Diphosphate [cytosol]
   Genes: SEED_fig_6666666_289153_peg_1029 or SEED_fig_6666666_289153_peg_1075 or SEED_fig_6666666_289153_peg_2424 or SEED_fig_6666666_289153_peg_742

80. Fatty-acid-CoA ligase (hexadecenoate transport via vectoral Co-A coupling) (FACOAL161t2pp)
   ATP [cytosol] + CoA [cytosol] + H+ [periplasm] + Hexadecenoate (n-C16:1) [periplasm] => AMP [cytosol] + H+ [cytosol] + Hexadecenoyl-CoA (n-C16:1CoA) [cytosol] + Diphosphate [cytosol]
   Genes: SEED_fig_6666666_289153_peg_1029 or SEED_fig_6666666_289153_peg_1075

81. Fatty-acid-CoA thioesterase (hexadecenoate) (FACOAE161)
   H2O + Hexadecenoyl-CoA (n-C16:1CoA) => CoA + H+ + Hexadecenoate (n-C16:1)  (cytosol)

82. Fatty-acid-CoA ligase (octadecanoate transport via vectoral Co-A coupling) (FACOAL180t2pp)
   ATP [cytosol] + CoA [cytosol] + H+ [periplasm] + Octadecanoate (n-C18:0) [periplasm] => AMP [cytosol] + H+ [cytosol] + Diphosphate [cytosol] + Stearoyl-CoA (n-C18:0CoA) [cytosol]
   Genes: SEED_fig_6666666_289153_peg_1029 or SEED_fig_6666666_289153_peg_1075

83. Fatty-acid-CoA ligase (octadecenoate transport via vectoral Co-A coupling) (FACOAL181t2pp)
   ATP [cytosol] + CoA [cytosol] + H+ [periplasm] + Octadecenoate (n-C18:1) [periplasm] => AMP [cytosol] + H+ [cytosol] + Octadecenoyl-CoA (n-C18:1CoA) [cytosol] + Diphosphate [cytosol]
   Genes: SEED_fig_6666666_289153_peg_1029 or SEED_fig_6666666_289153_peg_1075

84. Fatty-acid-CoA ligase (hexanoate transport via vectoral Co-A coupling) (FACOAL60t2pp)
   ATP [cytosol] + CoA [cytosol] + H+ [periplasm] + Hexanoate (n-C6:0) [periplasm] => AMP [cytosol] + H+ [cytosol] + Hexanoyl-CoA (n-C6:0CoA) [cytosol] + Diphosphate [cytosol]
   Genes: SEED_fig_6666666_289153_peg_1029 or SEED_fig_6666666_289153_peg_1075 or SEED_fig_6666666_289153_peg_2424 or SEED_fig_6666666_289153_peg_742

85. Fatty-acid-CoA ligase (octanoate transport via vectoral Co-A coupling) (FACOAL80t2pp)
   ATP [cytosol] + CoA [cytosol] + H+ [periplasm] + Octanoate (n-C8:0) [periplasm] => AMP [cytosol] + H+ [cytosol] + Octanoyl-CoA (n-C8:0CoA) [cytosol] + Diphosphate [cytosol]
   Genes: SEED_fig_6666666_289153_peg_1029 or SEED_fig_6666666_289153_peg_1075 or SEED_fig_6666666_289153_peg_2424 or SEED_fig_6666666_289153_peg_742

86. Glucosamine-1-phosphate N-acetyltransferase (G1PACT), EC 2.3.1.157
   Acetyl-CoA + D-Glucosamine 1-phosphate => N-Acetyl-D-glucosamine 1-phosphate + CoA + H+  (cytosol)
   Genes: SEED_fig_6666666_289153_peg_457

87. UDP-N-acetylglucosamine diphosphorylase (UAGDP), EC 2.7.7.23
   N-Acetyl-D-glucosamine 1-phosphate + H+ + UTP => Diphosphate + UDP-N-acetyl-D-glucosamine  (cytosol)
   Genes: SEED_fig_6666666_289153_peg_457

88. UDP-N-acetylglucosamine 1-carboxyvinyltransferase (UAGCVT), EC 2.5.1.7
   Phosphoenolpyruvate + UDP-N-acetyl-D-glucosamine => Phosphate + UDP-N-acetyl-3-O-(1-carboxyvinyl)-D-glucosamine  (cytosol)
   Genes: SEED_fig_6666666_289153_peg_2181

89. UDP-N-acetylenolpyruvoylglucosamine reductase (UAPGR), EC 1.3.1.98
   H+ + NADPH + UDP-N-acetyl-3-O-(1-carboxyvinyl)-D-glucosamine => NADP+ + UDP-N-acetylmuramate  (cytosol)
   Genes: SEED_fig_6666666_289153_peg_3158

90. UDP-N-acetylmuramoyl-L-alanine synthetase (UAMAS), EC 6.3.2.8
   L-Alanine + ATP + UDP-N-acetylmuramate => ADP + H+ + Phosphate + UDP-N-acetylmuramoyl-L-alanine  (cytosol)
   Genes: SEED_fig_6666666_289153_peg_3155

91. UDP-N-acetylmuramoyl-L-alanyl-D-glutamate synthetase (UAMAGS), EC 6.3.2.9
   ATP + D-Glutamate + UDP-N-acetylmuramoyl-L-alanine => ADP + H+ + Phosphate + UDP-N-acetylmuramoyl-L-alanyl-D-glutamate  (cytosol)
   Genes: SEED_fig_6666666_289153_peg_2007

92. UDP-N-acetylmuramoyl-L-alanyl-D-glutamyl-meso-2,6-diaminopimelate synthetase (UAAGDS), EC 6.3.2.13
   Meso-2,6-Diaminoheptanedioate + ATP + UDP-N-acetylmuramoyl-L-alanyl-D-glutamate => ADP + H+ + Phosphate + UDP-N-acetylmuramoyl-L-alanyl-D-gamma-glutamyl-meso-2,6-diaminopimelate  (cytosol)
   Genes: SEED_fig_6666666_289153_peg_2004

93. Alpha-D-glucose cytidylyltransferase (G1PCTYT), EC 2.7.7.33
   CTP + D-Glucose 1-phosphate + H+ <=> Diphosphate + CDP-glucose  (cytosol)

94. CDP glucose 4 6 dehydratase (CDPGLC46DH), EC 4.2.1.45
   CDP-glucose => H2O + CDP-4-dehydro-6-deoxy-D-glucose  (cytosol)

95. CDP 4 dehydro 6 deoxyglucose reductase (CDP4D6DGLCRx)
   H+ + NADH + CDP-4-dehydro-6-deoxy-D-glucose => H2O + NAD+ + CDP-4-dehydro-3-6-dideoxy-D-glucose  (cytosol)

96. CDP abequose synthase (CDPABEQS)
   H+ + NADH + CDP-4-dehydro-3-6-dideoxy-D-glucose => NAD+ + CDP-abequose  (cytosol)

97. Glucose-1-phosphate thymidylyltransferase (G1PTT), EC 2.7.7.24
   DTTP + D-Glucose 1-phosphate + H+ => DTDPglucose + Diphosphate  (cytosol)
   Genes: SEED_fig_6666666_289153_peg_1334

98. DTDPglucose 4,6-dehydratase (TDPGDH), EC 4.2.1.46
   DTDPglucose => DTDP-4-dehydro-6-deoxy-D-glucose + H2O  (cytosol)
   Genes: SEED_fig_6666666_289153_peg_115 or SEED_fig_6666666_289153_peg_1332

99. DTDP-4-dehydrorhamnose 3,5-epimerase (TDPDRE), EC 5.1.3.13
   DTDP-4-dehydro-6-deoxy-D-glucose => DTDP-4-dehydro-6-deoxy-L-mannose  (cytosol)
   Genes: SEED_fig_6666666_289153_peg_1331

100. DTDP-4-dehydrorhamnose reductase (TDPDRR), EC 1.1.1.133
   DTDP-4-dehydro-6-deoxy-L-mannose + H+ + NADPH => DTDP-L-rhamnose + NADP+  (cytosol)
   Genes: SEED_fig_6666666_289153_peg_1333

101. UTP-glucose-1-phosphate uridylyltransferase (irreversible) (GALUi), EC 2.7.7.9
   D-Glucose 1-phosphate + H+ + UTP => Diphosphate + UDPglucose  (cytosol)
   Genes: SEED_fig_6666666_289153_peg_1382

102. UDPglucose 6-dehydrogenase (UDPGD), EC 1.1.1.22
   H2O + 2 NAD+ + UDPglucose => 3 H+ + 2 NADH + UDP-D-glucuronate  (cytosol)
   Genes: SEED_fig_6666666_289153_peg_694

103. Glutamine-fructose-6-phosphate transaminase (GF6PTA), EC 2.6.1.16
   D-Fructose 6-phosphate + L-Glutamine => D-Glucosamine 6-phosphate + L-Glutamate  (cytosol)
   Genes: SEED_fig_6666666_289153_peg_456

104. Phosphoglucosamine mutase (PGAMT), EC 5.4.2.10
   D-Glucosamine 1-phosphate <=> D-Glucosamine 6-phosphate  (cytosol)
   Genes: SEED_fig_6666666_289153_peg_187

105. Glutamate racemase (GLUR), EC 5.1.1.3
   D-Glutamate <=> L-Glutamate  (cytosol)
   Genes: SEED_fig_6666666_289153_peg_236

106. Murein D,D-carboxypeptidase (murein5px4p) (periplasm) (MDDCP1ex), EC 3.4.16.4
   H2O + Two disacharide linked murein units, pentapeptide crosslinked tetrapeptide (A2pm->D-ala) (middle of chain) => D-Alanine + Two disacharide linked murein units, tetrapeptide corsslinked tetrapeptide (A2pm->D-ala) (middle of chain)  (extracellular space)
   Genes: SEED_fig_6666666_289153_peg_64

107. Murein D,D-carboxypeptidase (murein5px4px4p) (periplasm) (MDDCP2ex), EC 3.4.16.4
   H2O + Three disacharide linked murein units (pentapeptide crosslinked tetrapeptide (A2pm->D-ala) tetrapeptide corsslinked tetrapeptide (A2pm->D-ala)) (middle of chain) => D-Alanine + Three disacharide linked murein units (tetrapeptide crosslinked tetrapeptide (A2pm->D-ala) & tetrapeptide corsslinked tetrapeptide (A2pm->D-ala)) (middle of chain)  (extracellular space)
   Genes: SEED_fig_6666666_289153_peg_64

108. Murein D,D-carboxypeptidase (murein5p5p) (periplasm) (MDDCP3ex), EC 3.4.16.4
   H2O + Two linked disacharide pentapeptide murein units (uncrosslinked, middle of chain) => D-Alanine + Two linked disacharide pentapeptide and tetrapeptide murein units (uncrosslinked, middle of chain)  (extracellular space)
   Genes: SEED_fig_6666666_289153_peg_64

109. Murein D,D-carboxypeptidase (murein5p4p) (periplasm) (MDDCP4ex), EC 3.4.16.4
   H2O + Two linked disacharide pentapeptide and tetrapeptide murein units (uncrosslinked, middle of chain) => D-Alanine + Two linked disacharide tetrapeptide murein units (uncrosslinked, middle of chain)  (extracellular space)
   Genes: SEED_fig_6666666_289153_peg_64

110. Murein D,D-carboxypeptidase (murein5p3p) (periplasm) (MDDCP5ex), EC 3.4.16.4
   H2O + Two linked disacharide pentapeptide and tripeptide murein units (uncrosslinked, middle of chain) => D-Alanine + Two linked disacharide tetrapeptide and tripeptide murein units (uncrosslinked, middle of chain)  (extracellular space)
   Genes: SEED_fig_6666666_289153_peg_64

111. Myo-inositol 1-phosphatase (MI1PP), EC 3.1.3.25
   H2O + 1D-myo-Inositol 1-phosphate => Myo-Inositol + Phosphate  (cytosol)
   Genes: SEED_fig_6666666_289153_peg_1298 or SEED_fig_6666666_289153_peg_2259 or SEED_fig_6666666_289153_peg_2836 or SEED_fig_6666666_289153_peg_810

112. O-antigen Acetyl-Transferase (OACT)
   Acetyl-CoA + Undecaprenyl diphosphate galactose-rhamnose-mannose-abequose => CoA + Undecaprenyl diphosphate galactose-rhamnose-mannose-abequose-acetyl  (cytosol)

113. Undecaprenyl-diphosphatase (UDCPDP)
   H2O + Undecaprenyl diphosphate => H+ + Phosphate + Undecaprenyl phosphate  (cytosol)
   Genes: SEED_fig_6666666_289153_peg_691

114. GDP-mannose phyrophosphatase (GDPMNP), EC 3.6.1.21
   GDP-D-mannose + H2O => GMP + 2 H+ + D-Mannose 1-phosphate  (cytosol)

115. Mannose-1-phosphate guanylyltransferase (GDP) (MAN1PT2), EC 2.7.7.22
   GDP + H+ + D-Mannose 1-phosphate => GDP-D-mannose + Phosphate  (cytosol)
   Genes: SEED_fig_6666666_289153_peg_1263 or SEED_fig_6666666_289153_peg_2263

Genes: SEED_fig_6666666_289153_peg_2522, SEED_fig_6666666_289153_peg_415, SEED_fig_6666666_289153_peg_2045, SEED_fig_6666666_289153_peg_862, SEED_fig_6666666_289153_peg_2283, SEED_fig_6666666_289153_peg_2475, SEED_fig_6666666_289153_peg_414, SEED_fig_6666666_289153_peg_908, SEED_fig_6666666_289153_peg_863, SEED_fig_6666666_289153_peg_1029, SEED_fig_6666666_289153_peg_3160, SEED_fig_6666666_289153_peg_2399, SEED_fig_6666666_289153_peg_413, SEED_fig_6666666_289153_peg_1075, SEED_fig_6666666_289153_peg_2424, SEED_fig_6666666_289153_peg_742, SEED_fig_6666666_289153_peg_457, SEED_fig_6666666_289153_peg_1334, SEED_fig_6666666_289153_peg_1382, SEED_fig_6666666_289153_peg_456, SEED_fig_6666666_289153_peg_236, SEED_fig_6666666_289153_peg_1263, SEED_fig_6666666_289153_peg_2263, SEED_fig_6666666_289153_peg_64, SEED_fig_6666666_289153_peg_1298, SEED_fig_6666666_289153_peg_2259, SEED_fig_6666666_289153_peg_2836, SEED_fig_6666666_289153_peg_810, SEED_fig_6666666_289153_peg_2006, SEED_fig_6666666_289153_peg_187, SEED_fig_6666666_289153_peg_1331, SEED_fig_6666666_289153_peg_1333, SEED_fig_6666666_289153_peg_115, SEED_fig_6666666_289153_peg_1332, SEED_fig_6666666_289153_peg_2004, SEED_fig_6666666_289153_peg_2181, SEED_fig_6666666_289153_peg_3154, SEED_fig_6666666_289153_peg_2007, SEED_fig_6666666_289153_peg_3155, SEED_fig_6666666_289153_peg_3158, SEED_fig_6666666_289153_peg_691, SEED_fig_6666666_289153_peg_694, SEED_fig_6666666_289153_peg_2005